29914471_MC_GEM (izzymgm/SBMLfiles_kbase): Terpenoid backbone biosynthesis
Organism: an organism or community that the file does not name
9 reactions and 5 genes.
The model file names no subsystems; reactions are grouped by the subsystem or pathway that their identifiers have in BiGG, VMH, KEGG or MetaCyc, so a group may be only a fragment of its pathway.

1. ISPH2-RXN (ISPH2_RXN), EC 1.17.7.4
   (E)-4-hydroxy-3-methylbut-2-en-1-yl diphosphate + 2 a reduced ferredoxin [iron-sulfur] cluster + 2 H+ -> isopentenyl diphosphate + 2 an oxidized ferredoxin [iron-sulfur] cluster + H2O  (CCO-CYTOSOL)
   Genes: blongannot.CDS.3298
   Rhea 24490; KEGG R05884

2. RXN-8999 (RXN_8999), EC 2.5.1.31
   (2E,6E)-farnesyl diphosphate + 8 isopentenyl diphosphate -> di-trans,octa-cis-undecaprenyl diphosphate + 8 diphosphate  (CCO-CYTOSOL)
   Rhea 27552; KEGG R06447

3. FPPSYN-RXN (FPPSYN_RXN), EC 2.5.1.10
   geranyl diphosphate + isopentenyl diphosphate -> (2E,6E)-farnesyl diphosphate + diphosphate  (CCO-CYTOSOL)
   Rhea 19361; KEGG R02003

4. GPPSYN-RXN (GPPSYN_RXN), EC 2.5.1.1
   dimethylallyl diphosphate + isopentenyl diphosphate -> geranyl diphosphate + diphosphate  (CCO-CYTOSOL)
   Rhea 22408; KEGG R01658

5. RXN0-884 (RXN0_884), EC 1.17.7.4
   (E)-4-hydroxy-3-methylbut-2-en-1-yl diphosphate + 2 a reduced ferredoxin [iron-sulfur] cluster + 2 H+ -> dimethylallyl diphosphate + 2 an oxidized ferredoxin [iron-sulfur] cluster + H2O  (CCO-CYTOSOL)
   Genes: blongannot.CDS.3298
   Rhea 24827; KEGG R08210

6. DXPREDISOM-RXN (DXPREDISOM_RXN), EC 1.1.1.267
   1-deoxy-D-xylulose 5-phosphate + NADPH + H+ -> 2-C-methyl-D-erythritol 4-phosphate + NADP+  (CCO-CYTOSOL)
   Genes: blongannot.CDS.3405
   Rhea 13720; KEGG R05688

7. 2.7.7.60-RXN (2.7.7.60_RXN)
   H+ + 2-C-methyl-D-erythritol 4-phosphate + CTP -> 4-(cytidine 5'-diphospho)-2-C-methyl-D-erythritol + diphosphate  (CCO-CYTOSOL)
   Genes: blongannot.CDS.2326
   Rhea 13429; KEGG R05633

8. 2.7.1.148-RXN (2.7.1.148_RXN)
   4-(cytidine 5'-diphospho)-2-C-methyl-D-erythritol + ATP -> H+ + 2-phospho-4-(cytidine 5'-diphospho)-2-C-methyl-D-erythritol + ADP  (CCO-CYTOSOL)
   Genes: blongannot.CDS.3976
   Rhea 18438; KEGG R05634

9. RXN0-302 (RXN0_302), EC 4.6.1.12
   2-phospho-4-(cytidine 5'-diphospho)-2-C-methyl-D-erythritol -> 2-C-methyl-D-erythritol-2,4-cyclodiphosphate + CMP  (CCO-CYTOSOL)
   Genes: blongannot.CDS.2665
   Rhea 23865; KEGG R05637

Genes: blongannot.CDS.2326, blongannot.CDS.3976, blongannot.CDS.3298, blongannot.CDS.2665, blongannot.CDS.3405